Cardiolipin Biosynthesis CL(12:0/i-12:0/16:0/23:0) (SMP0192715, PW194407)

Organism: Homo sapiens
Category: Metabolite Pathway / Metabolic

Description
Cardiolipin (CL) is an important component of the inner mitochondrial membrane where it constitutes about 20% of the total lipid composition. It is essential for the optimal function of numerous enzymes that are involved in mitochondrial energy metabolism (Wikipedia). Cardiolipin biosynthesis occurs mainly in the mitochondria, but there also exists an alternative synthesis route for CDP-diacylglycerol that takes place in the endoplasmic reticulum. This second route may supplement this pathway. All membrane-localized enzymes are coloured dark green in the image. First, dihydroxyacetone phosphate (or glycerone phosphate) from glycolysis is used by the cytosolic enzyme glycerol-3-phosphate dehydrogenase [NAD(+)] to synthesize sn-glycerol 3-phosphate. Second, the mitochondrial outer membrane enzyme glycerol-3-phosphate acyltransferase esterifies an acyl-group to the sn-1 position of sn-glycerol 3-phosphate to form 1-acyl-sn-glycerol 3-phosphate (lysophosphatidic acid or LPA). Third, the enzyme 1-acyl-sn-glycerol-3-phosphate acyltransferase converts LPA into phosphatidic acid (PA or 1,2-diacyl-sn-glycerol 3-phosphate) by esterifying an acyl-group to the sn-2 position of the glycerol backbone. PA is then transferred to the inner mitochondrial membrane to continue cardiolipin synthesis. Fourth, magnesium-dependent phosphatidate cytidylyltransferase catalyzes the conversion of PA into CDP-diacylglycerol. Fifth, CDP-diacylglycerol--glycerol-3-phosphate 3-phosphatidyltransferase synthesizes phosphatidylglycerophosphate (PGP). Sixth, phosphatidylglycerophosphatase and protein-tyrosine phosphatase dephosphorylates PGP to form phosphatidylglycerol (PG). Last, cardiolipin synthase catalyzes the synthesis of cardiolipin by transferring a phosphatidyl group from a second CDP-diacylglycerol to PG. It requires a divalent metal cation cofactor.

Proteins
Glycerol-3-phosphate dehydrogenase [NAD(+)], cytoplasmic (GPD1, P21695); 1-Acyl-sn-glycerol-3-phosphate acyltransferase epsilon (AGPAT5, Q9NUQ2); Phosphatidate cytidylyltransferase 2 (CDS2, O95674); CDP-diacylglycerol--glycerol-3-phosphate 3-phosphatidyltransferase, mitochondrial (PGS1, Q32NB8); Phosphatidylglycerophosphatase and protein-tyrosine phosphatase 1 (PTPMT1, Q8WUK0); Cardiolipin synthase (CRLS1, Q9UJA2); Glycerol-3-phosphate acyltransferase

Genes in the diagram
GPAM

Metabolites
Coenzyme A; Cytidine monophosphate; Cytidine triphosphate; Dihydroxyacetone phosphate; Glycerol 3-phosphate; Hydrogen Ion; Isododecanoyl-CoA; Lauroyl-CoA; LysoPA(12:0/0:0); NAD; NADH; PG(16:0/16:0); Phosphate; Pyrophosphate; Water

Reactions among these elements
1. Dihydroxyacetone phosphate + NADH => Glycerol 3-phosphate + NAD; enzyme: Glycerol-3-phosphate dehydrogenase [NAD(+)], cytoplasmic (GPD1)
2. Lauroyl-CoA + Glycerol 3-phosphate => Coenzyme A + LysoPA(12:0/0:0); enzyme: Glycerol-3-phosphate acyltransferase (GPAM), glycerol-3-phosphate acyltransferase

References
PMID 16678169, PMID 21173190, PMID 22409430, PMID 18238778, PMID 24549054, PMID 7772607, PMID 14702039, PMID 17974005